A KEGG organism pathway
Organism: Rubrobacter radiotolerans (Prokaryotes > Bacteria > Actinomycetota > Rubrobacter)
The steps and any description are KEGG's general ones. This genome's genes are matched to them by orthology.

Reaction sequence 1:
1) L-Glutamate => N-Acetyl-L-glutamate. Acetyl-CoA + L-Glutamate <=> CoA + N-Acetyl-L-glutamate (R00259, EC 2.3.1.1). Catalysed by glutamate N-acetyltransferase / amino-acid N-acetyltransferase: RradSPS_2298.
2) N-Acetyl-L-glutamate => N-Acetyl-L-glutamate 5-phosphate. ATP + N-Acetyl-L-glutamate <=> ADP + N-Acetyl-L-glutamate 5-phosphate (R02649, EC 2.7.2.8). Catalysed by acetylglutamate kinase: RradSPS_2299.
3) N-Acetyl-L-glutamate 5-phosphate => N-Acetyl-L-glutamate 5-semialdehyde. N-Acetyl-L-glutamate 5-semialdehyde + Orthophosphate + NADP+ <=> N-Acetyl-L-glutamate 5-phosphate + NADPH + H+ (R03443, EC 1.2.1.38). Catalysed by N-acetyl-gamma-glutamyl-phosphate reductase: RradSPS_2297.
4) N-Acetyl-L-glutamate 5-semialdehyde => N-Acetylornithine. N-Acetylornithine + 2-Oxoglutarate <=> N-Acetyl-L-glutamate 5-semialdehyde + L-Glutamate (R02283, EC 2.6.1.11). Catalysed by acetylornithine/N-succinyldiaminopimelate aminotransferase: RradSPS_2300.
5) N-Acetylornithine => L-Ornithine. N-Acetylornithine + H2O <=> Acetate + L-Ornithine (R00669, EC 3.5.1.16). Catalysed by acetylornithine deacetylase: RradSPS_2521. Alternatively: N-Acetylornithine + L-Glutamate <=> L-Ornithine + N-Acetyl-L-glutamate (R02282, EC 2.3.1.35). Catalysed by glutamate N-acetyltransferase / amino-acid N-acetyltransferase: RradSPS_2298.

Reaction sequence 2:
1) Oxaloacetate + Acetyl-CoA => Citrate. Citrate + CoA <=> Acetyl-CoA + H2O + Oxaloacetate (R00351, EC 2.3.3.1). Catalysed by citrate synthase: RradSPS_1617.
2) Citrate => Isocitrate. Citrate <=> cis-Aconitate + H2O (R01325, EC 4.2.1.3). Catalysed by aconitate hydratase: RradSPS_2228. Then: Isocitrate <=> cis-Aconitate + H2O (R01900, EC 4.2.1.3). Catalysed by aconitate hydratase: RradSPS_2228. Alternatively: Citrate <=> Isocitrate (R01324, EC 4.2.1.3). Catalysed by aconitate hydratase: RradSPS_2228.
3) Isocitrate => 2-Oxoglutarate. Isocitrate + NAD+ <=> 2-Oxoglutarate + CO2 + NADH + H+ (R00709, EC 1.1.1.41). Catalysed by isocitrate dehydrogenase (NAD+): RradSPS_1271, RradSPS_1858.

Reaction sequence 3:
1) 3-Methyl-2-oxobutanoic acid + Acetyl-CoA => alpha-Isopropylmalate. alpha-Isopropylmalate + CoA <=> Acetyl-CoA + 3-Methyl-2-oxobutanoic acid + H2O (R01213, EC 2.3.3.13). Catalysed by 2-isopropylmalate synthase: RradSPS_0212, RradSPS_0215.
2) alpha-Isopropylmalate => (2R,3S)-3-Isopropylmalate. alpha-Isopropylmalate <=> 2-Isopropylmaleate + H2O (R03968, EC 4.2.1.33). Catalysed by 3-isopropylmalate/(R)-2-methylmalate dehydratase large subunit: RradSPS_0140; 3-isopropylmalate/(R)-2-methylmalate dehydratase small subunit: RradSPS_0141. Then: (2R,3S)-3-Isopropylmalate <=> 2-Isopropylmaleate + H2O (R04001, EC 4.2.1.33). Catalysed by 3-isopropylmalate/(R)-2-methylmalate dehydratase large subunit: RradSPS_0140; 3-isopropylmalate/(R)-2-methylmalate dehydratase small subunit: RradSPS_0141.
3) (2R,3S)-3-Isopropylmalate => 4-Methyl-2-oxopentanoate. (2R,3S)-3-Isopropylmalate + NAD+ <=> (2S)-2-Isopropyl-3-oxosuccinate + NADH + H+ (R04426, EC 1.1.1.85). Catalysed by 3-isopropylmalate dehydrogenase: RradSPS_0213. Then: 4-Methyl-2-oxopentanoate + CO2 <=> (2S)-2-Isopropyl-3-oxosuccinate (R01652). Non-enzymatic.

Reaction sequence 4:
1) Pyruvate => (S)-2-Acetolactate. (S)-2-Acetolactate + CO2 <=> 2 Pyruvate (R00226, EC 2.2.1.6). Catalysed by acetolactate synthase I/II/III large subunit: RradSPS_0221.
2) (S)-2-Acetolactate <=> 3-Hydroxy-3-methyl-2-oxobutanoic acid (R05071, EC 1.1.1.86). Catalysed by ketol-acid reductoisomerase: RradSPS_0218.
3) 3-Hydroxy-3-methyl-2-oxobutanoic acid => (R)-2,3-Dihydroxy-3-methylbutanoate. (R)-2,3-Dihydroxy-3-methylbutanoate + NADP+ <=> 3-Hydroxy-3-methyl-2-oxobutanoic acid + NADPH + H+ (R04440, EC 1.1.1.86). Catalysed by ketol-acid reductoisomerase: RradSPS_0218.
- Alternative to steps 2-3: (S)-2-Acetolactate => (R)-2,3-Dihydroxy-3-methylbutanoate. (R)-2,3-Dihydroxy-3-methylbutanoate + NADP+ <=> (S)-2-Acetolactate + NADPH + H+ (R04439, EC 1.1.1.86). Catalysed by ketol-acid reductoisomerase: RradSPS_0218.
4) (R)-2,3-Dihydroxy-3-methylbutanoate => 3-Methyl-2-oxobutanoic acid. (R)-2,3-Dihydroxy-3-methylbutanoate <=> 3-Methyl-2-oxobutanoic acid + H2O (R04441, EC 4.2.1.9). Catalysed by dihydroxy-acid dehydratase: RradSPS_0720, RradSPS_1324.
5) 3-Methyl-2-oxobutanoic acid <=> L-Valine. L-Valine + 2-Oxoglutarate <=> 3-Methyl-2-oxobutanoic acid + L-Glutamate (R01214, EC 2.6.1.42). Catalysed by branched-chain amino acid aminotransferase: RradSPS_0217.
6) New starting compound: 2-Oxobutanoate => (S)-2-Aceto-2-hydroxybutanoate. Pyruvate + 2-Oxobutanoate <=> (S)-2-Aceto-2-hydroxybutanoate + CO2 (R08648, EC 2.2.1.6). Catalysed by acetolactate synthase I/II/III large subunit: RradSPS_0221.
7) (S)-2-Aceto-2-hydroxybutanoate <=> (R)-3-Hydroxy-3-methyl-2-oxopentanoate (R05069, EC 1.1.1.86). Catalysed by ketol-acid reductoisomerase: RradSPS_0218.
8) (R)-3-Hydroxy-3-methyl-2-oxopentanoate => (R)-2,3-Dihydroxy-3-methylpentanoate. (R)-2,3-Dihydroxy-3-methylpentanoate + NADP+ <=> (R)-3-Hydroxy-3-methyl-2-oxopentanoate + NADPH + H+ (R05068, EC 1.1.1.86). Catalysed by ketol-acid reductoisomerase: RradSPS_0218.
9) (R)-2,3-Dihydroxy-3-methylpentanoate => (S)-3-Methyl-2-oxopentanoic acid. (R)-2,3-Dihydroxy-3-methylpentanoate <=> (S)-3-Methyl-2-oxopentanoic acid + H2O (R05070, EC 4.2.1.9). Catalysed by dihydroxy-acid dehydratase: RradSPS_0720, RradSPS_1324.
10) (S)-3-Methyl-2-oxopentanoic acid <=> L-Isoleucine. L-Isoleucine + 2-Oxoglutarate <=> (S)-3-Methyl-2-oxopentanoic acid + L-Glutamate (R02199, EC 2.6.1.42). Catalysed by branched-chain amino acid aminotransferase: RradSPS_0217.

Reaction sequence 5 (genes listed for only part of it):
1) Pyruvate => (R)-2-Methylmalate. Reaction R07399. No gene is listed for this step.
2) (R)-2-Methylmalate => 2-Methylmaleate. (R)-2-Methylmalate <=> 2-Methylmaleate + H2O (R03896, EC 4.2.1.35). Catalysed by 3-isopropylmalate/(R)-2-methylmalate dehydratase large subunit: RradSPS_0140; 3-isopropylmalate/(R)-2-methylmalate dehydratase small subunit: RradSPS_0141.
3) 2-Methylmaleate => D-erythro-3-Methylmalate. 2-Methylmaleate + H2O <=> D-erythro-3-Methylmalate (R03898, EC 4.2.1.35). Catalysed by 3-isopropylmalate/(R)-2-methylmalate dehydratase large subunit: RradSPS_0140; 3-isopropylmalate/(R)-2-methylmalate dehydratase small subunit: RradSPS_0141.
4) D-erythro-3-Methylmalate => 2-Oxobutanoate. 2-Oxobutanoate + CO2 + NADH + H+ <=> D-erythro-3-Methylmalate + NAD+ (R00994, EC 1.1.1.85). Catalysed by 3-isopropylmalate dehydrogenase: RradSPS_0213.

Further reactions:
- L-Aspartate => 4-Phospho-L-aspartate. ATP + L-Aspartate <=> ADP + 4-Phospho-L-aspartate (R00480, EC 2.7.2.4). Catalysed by aspartate kinase: RradSPS_1048, RradSPS_2655.
- 4-Phospho-L-aspartate => L-Aspartate 4-semialdehyde. L-Aspartate 4-semialdehyde + Orthophosphate + NADP+ <=> 4-Phospho-L-aspartate + NADPH + H+ (R02291, EC 1.2.1.11). Catalysed by aspartate-semialdehyde dehydrogenase: RradSPS_1050.
- 2-Oxoglutarate => Succinyl-CoA. 2-Oxoglutarate + CoA + NAD+ <=> Succinyl-CoA + CO2 + NADH + H+ (R08549, EC 1.2.1.105). Catalysed by 2-oxoglutarate dehydrogenase E1 component: RradSPS_0417; dihydrolipoyl dehydrogenase: RradSPS_0395; 2-oxoglutarate dehydrogenase E2 component (dihydrolipoamide succinyltransferase): RradSPS_0418.
- 2-Oxoadipate => Glutaryl-CoA. 2-Oxoadipate + CoA + NAD+ <=> Glutaryl-CoA + CO2 + NADH + H+ (R01933, EC 1.2.1.-). Catalysed by dihydrolipoyl dehydrogenase: RradSPS_0395; 2-oxoglutarate dehydrogenase E2 component (dihydrolipoamide succinyltransferase): RradSPS_0418.
- 2-Oxoadipate <=> L-2-Aminoadipate. L-2-Aminoadipate + 2-Oxoglutarate <=> 2-Oxoadipate + L-Glutamate (R01939, EC 2.6.1.39). Catalysed by 2-aminoadipate transaminase: RradSPS_0479.
- Pyruvate => Acetyl-CoA. Pyruvate + CoA + NAD+ <=> Acetyl-CoA + CO2 + NADH + H+ (R00209, EC 1.2.1.104). Catalysed by pyruvate dehydrogenase E1 component subunit alpha: RradSPS_0481; pyruvate dehydrogenase E1 component subunit beta: RradSPS_0482; dihydrolipoyl dehydrogenase: RradSPS_0395; pyruvate dehydrogenase E2 component (dihydrolipoyllysine-residue acetyltransferase): RradSPS_0483, RradSPS_0579, RradSPS_1649, RradSPS_2476.
- 3-Methyl-2-oxobutanoic acid => 2-Methylpropanoyl-CoA. 3-Methyl-2-oxobutanoic acid + CoA + NAD+ <=> 2-Methylpropanoyl-CoA + CO2 + NADH + H+ (R01210, EC 1.2.1.25). Catalysed by 2-oxoisovalerate dehydrogenase E1 component subunit alpha: RradSPS_0429; 2-oxoisovalerate dehydrogenase E1 component subunit beta: RradSPS_0430; dihydrolipoyl dehydrogenase: RradSPS_0395; 2-oxoisovalerate dehydrogenase E2 component (dihydrolipoyl transacylase): RradSPS_0431; 2-oxoisovalerate dehydrogenase E1 component: RradSPS_2475.
- 2-Oxobutanoate <=> (S)-2-Aminobutanoate. (S)-2-Aminobutanoate + 2-Oxoglutarate <=> 2-Oxobutanoate + L-Glutamate (R10991, EC 2.6.1.42). Catalysed by branched-chain amino acid aminotransferase: RradSPS_0217.
- (S)-3-Methyl-2-oxopentanoic acid => (S)-2-Methylbutanoyl-CoA. (S)-3-Methyl-2-oxopentanoic acid + CoA + NAD+ <=> (S)-2-Methylbutanoyl-CoA + CO2 + NADH + H+ (R03171, EC 1.2.1.25). Catalysed by 2-oxoisovalerate dehydrogenase E1 component subunit alpha: RradSPS_0429; 2-oxoisovalerate dehydrogenase E1 component subunit beta: RradSPS_0430; dihydrolipoyl dehydrogenase: RradSPS_0395; 2-oxoisovalerate dehydrogenase E2 component (dihydrolipoyl transacylase): RradSPS_0431; 2-oxoisovalerate dehydrogenase E1 component: RradSPS_2475.
- alpha-Isopropylmalate => (2R,3S)-3-Isopropylmalate. (2R,3S)-3-Isopropylmalate <=> alpha-Isopropylmalate (R10170, EC 4.2.1.33). Catalysed by 3-isopropylmalate/(R)-2-methylmalate dehydratase large subunit: RradSPS_0140; 3-isopropylmalate/(R)-2-methylmalate dehydratase small subunit: RradSPS_0141.
- (2R,3S)-3-Isopropylmalate => 4-Methyl-2-oxopentanoate. (2R,3S)-3-Isopropylmalate + NAD+ <=> 4-Methyl-2-oxopentanoate + CO2 + NADH + H+ (R10052, EC 1.1.1.85). Catalysed by 3-isopropylmalate dehydrogenase: RradSPS_0213.
- 4-Methyl-2-oxopentanoate <=> L-Leucine. L-Leucine + 2-Oxoglutarate <=> 4-Methyl-2-oxopentanoate + L-Glutamate (R01090, EC 2.6.1.42). Catalysed by branched-chain amino acid aminotransferase: RradSPS_0217.
- 4-Methyl-2-oxopentanoate => 3-Methylbutanoyl-CoA. 4-Methyl-2-oxopentanoate + CoA + NAD+ <=> 3-Methylbutanoyl-CoA + CO2 + NADH + H+ (R01651, EC 1.2.1.25). Catalysed by 2-oxoisovalerate dehydrogenase E1 component subunit alpha: RradSPS_0429; 2-oxoisovalerate dehydrogenase E1 component subunit beta: RradSPS_0430; dihydrolipoyl dehydrogenase: RradSPS_0395; 2-oxoisovalerate dehydrogenase E2 component (dihydrolipoyl transacylase): RradSPS_0431; 2-oxoisovalerate dehydrogenase E1 component: RradSPS_2475.
- L-Alanine <=> Pyruvate. L-Alanine + Glyoxylate <=> Pyruvate + Glycine (R00369, EC 2.6.1.-). Catalysed by 2-aminoadipate transaminase: RradSPS_0479.
- 2-(2'-Methylthio)ethylmalic acid <=> 3-(2'-Methylthio)ethylmalic acid (R08620, EC 4.2.1.170). Catalysed by 3-isopropylmalate/(R)-2-methylmalate dehydratase large subunit: RradSPS_0140.
- Links 2-Oxo-5-methylthiopentanoic acid and Homomethionine. 2-Oxo-5-methylthiopentanoic acid + L-Amino acid <=> Homomethionine + 2-Oxo acid (R08622, EC 2.6.1.-). Catalysed by branched-chain amino acid aminotransferase: RradSPS_0217.
- 2-(3'-Methylthio)propylmalic acid <=> 3-(3'-Methylthio)propylmalic acid (R08624, EC 4.2.1.170). Catalysed by 3-isopropylmalate/(R)-2-methylmalate dehydratase large subunit: RradSPS_0140.
- Links 2-Oxo-6-methylthiohexanoic acid and Dihomomethionine. 2-Oxo-6-methylthiohexanoic acid + L-Amino acid <=> Dihomomethionine + 2-Oxo acid (R08626, EC 2.6.1.-). Catalysed by branched-chain amino acid aminotransferase: RradSPS_0217.
- 2-(4'-Methylthio)butylmalic acid <=> 3-(4'-Methylthio)butylmalic acid (R08628, EC 4.2.1.170). Catalysed by 3-isopropylmalate/(R)-2-methylmalate dehydratase large subunit: RradSPS_0140.
- 2-(5'-Methylthio)pentylmalic acid <=> 3-(5'-Methylthio)pentylmalic acid (R08634, EC 4.2.1.170). Catalysed by 3-isopropylmalate/(R)-2-methylmalate dehydratase large subunit: RradSPS_0140.
- 2-(6'-Methylthio)hexylmalic acid <=> 3-(6'-Methylthio)hexylmalic acid (R08641, EC 4.2.1.170). Catalysed by 3-isopropylmalate/(R)-2-methylmalate dehydratase large subunit: RradSPS_0140.
- 2-(7'-Methylthio)heptylmalic acid <=> 3-(7'-Methylthio)heptylmalic acid (R08645, EC 4.2.1.170). Catalysed by 3-isopropylmalate/(R)-2-methylmalate dehydratase large subunit: RradSPS_0140.

The pathway described above: 2-Oxocarboxylic acid metabolism - Rubrobacter radiotolerans
KEGG pathway rrd01210
Class: Pathway map

Modules complete in this genome:
- Ornithine biosynthesis, glutamate => ornithine (M00028)
- Citrate cycle, first carbon oxidation, oxaloacetate => 2-oxoglutarate (M00010)
- Leucine biosynthesis, 2-oxoisovalerate => 2-oxoisocaproate (M00432)
- Pyruvate oxidation, pyruvate => acetyl-CoA (M00307)
